AGORA2 Enterococcus faecium EnGen0305: Alanine and aspartate metabolism
Organism: Enterococcus faecium EnGen0305
7 reactions and 10 genes.

1. Alanine Racemase, EC 5.1.1.1
   L-alanine <-> D-alanine  (cytosol)
   Genes: 1158641.3.194.peg

2. D-alanine--D-alanine ligase (EC 6.3.2.4)
   2 D-alanine + ATP -> ADP + D-Alanyl-D-alanine + proton + hydrogenphosphate  (cytosol)

3. Argininosuccinate Lyase, EC 4.3.2.1
   N(omega)-(L-Arginino)succinate <-> L-arginine + Fumarate  (cytosol)
   Genes: 1158641.3.805_25.peg

4. N-Acetyl-L-Aspartate Amidohydrolase, EC 3.5.1.15
   N-acetyl-L-aspartate(2-) + Water -> Acetate + L-aspartate  (cytosol)
   Genes: UK3_RS11340

5. Asparagine Synthase (Glutamine-Hydrolysing), EC 6.3.5.4
   L-aspartate + ATP + L-glutamine + Water -> AMP + L-asparagine + L-glutamate + proton + Diphosphate  (cytosol)
   Genes: 1158641.3.1160_11.peg

6. L-Asparagine Amidohydrolase / Cyanoamino Acid Metabolism / Nitrogen Metabolism Ec:3.5.1.1 Ec:3.5.1.38
   L-asparagine + Water -> L-aspartate + Ammonium  (cytosol)
   Genes: 1158641.3.2417_15.peg

7. Aspartate Transaminase, EC 2.6.1.1
   2-Oxoglutarate + L-aspartate <-> L-glutamate + Oxaloacetate  (cytosol)
   Genes: 1158641.3.1297.peg or 1158641.3.1475.peg or 1158641.3.1478.peg or 1158641.3.1687.peg or 1158641.3.2448.peg